One subsystem of Streptomyces venezuelae (jmcamza/biotech-strains-gems), a genome-scale metabolic model of Streptomyces venezuelae: 3 reactions and 4 genes.
The model file names no subsystems; reactions are grouped by the subsystem or pathway that their identifiers have in BiGG, VMH, KEGG or MetaCyc, so a group may be only a fragment of its pathway.

1. Choline dehydrogenase, EC 1.1.1.1
   Choline + NAD+ => Betaine aldehyde + H+ + NADH  (cytosol)
   Genes: WP_055639931.1 or WP_079037677.1

2. D amino acid oxidase, EC 1.4.3.3
   D-Alanine + H2O + O2 => Hydrogen peroxide + Ammonium + Pyruvate  (cytosol)
   Genes: WP_055640464.1

3. G glutamyltransferase, EC 2.3.2.2
   L-Alanine + Reduced glutathione => Cys-Gly + 5 L Glutamyl L alanine  (cytosol)
   Genes: WP_055640613.1

Genes: WP_055639931.1, WP_079037677.1, WP_055640464.1, WP_055640613.1

Subsystem: Other Amino Acid Metabolism